Pathway: Degradation of aromatic compounds - Bradyrhizobium quebecense
KEGG pathway bqb01220
Organism: Bradyrhizobium quebecense (Prokaryotes > Bacteria > Alphaproteobacteria > Bradyrhizobium)
The steps and any description are KEGG's general ones. This genome's genes are matched to them by orthology.
Class: Pathway map

[Catechol ortho-cleavage, catechol => 3-oxoadipate (module M00568, complete in this genome)]
Step 1: Catechol => cis,cis-Muconate. Catechol + Oxygen <=> cis,cis-Muconate (R00817, EC 1.13.11.1). Catalysed by catechol 1,2-dioxygenase: J4P68_0004620, J4P68_0035125.
Step 2: cis,cis-Muconate <=> (S)-5-Oxo-2,5-dihydrofuran-2-acetate (R06989, EC 5.5.1.1). Catalysed by muconate cycloisomerase: J4P68_0035120.
Step 3: (S)-5-Oxo-2,5-dihydrofuran-2-acetate <=> 2-Oxo-2,3-dihydrofuran-5-acetate (R06990, EC 5.3.3.4). Catalysed by muconolactone D-isomerase: catC (J4P68_0035145).
Step 4: 2-Oxo-2,3-dihydrofuran-5-acetate => 3-Oxoadipate. 2-Oxo-2,3-dihydrofuran-5-acetate + H2O <=> 3-Oxoadipate (R02991, EC 3.1.1.24). Catalysed by 3-oxoadipate enol-lactonase: pcaD (J4P68_0005150), J4P68_0011280, J4P68_0037770.

[Homoprotocatechuate degradation, homoprotocatechuate => 2-oxohept-3-enedioate (module M00533, partly present)]
Step 1: 3,4-Dihydroxyphenylacetate => 2-Hydroxy-5-carboxymethylmuconate semialdehyde. 3,4-Dihydroxyphenylacetate + Oxygen <=> 2-Hydroxy-5-carboxymethylmuconate semialdehyde (R03303, EC 1.13.11.15). Catalysed by 3,4-dihydroxyphenylacetate 2,3-dioxygenase: hpaD (J4P68_0030045).
Step 2: 2-Hydroxy-5-carboxymethylmuconate semialdehyde => 5-Carboxymethyl-2-hydroxymuconate. 2-Hydroxy-5-carboxymethylmuconate semialdehyde + NAD+ + H2O <=> 5-Carboxymethyl-2-hydroxymuconate + NADH + H+ (R04418, EC 1.2.1.60). Catalysed by 5-carboxymethyl-2-hydroxymuconic-semialdehyde dehydrogenase: hpaE (J4P68_0032025).
Step 3: 5-Carboxymethyl-2-hydroxymuconate <=> 5-Carboxy-2-oxohept-3-enedioate (R04379, EC 5.3.3.10). Catalysed by 5-carboxymethyl-2-hydroxymuconate isomerase: J4P68_0032030.
Step 4: 5-Carboxy-2-oxohept-3-enedioate => 2-Hydroxyhepta-2,4-dienedioate. Reaction R04380. No gene is listed for this step.
Step 5: 2-Hydroxyhepta-2,4-dienedioate => 2-Oxohept-3-enedioate. Reaction R04134. No gene is listed for this step.

[Further reactions]
* Catechol => 2-Hydroxymuconate semialdehyde. Catechol + Oxygen <=> 2-Hydroxymuconate semialdehyde (R00816, EC 1.13.11.2). Catalysed by catechol 2,3-dioxygenase: J4P68_0016785.
* 2-Hydroxymuconate <=> gamma-Oxalocrotonate (R03966, EC 5.3.2.6). Catalysed by 4-oxalocrotonate tautomerase: J4P68_0001360, J4P68_0002575, J4P68_0011790.
* 2-Hydroxy-2,4-pentadienoate => 4-Hydroxy-2-oxopentanoate. 2-Hydroxy-2,4-pentadienoate + H2O <=> 4-Hydroxy-2-oxopentanoate (R02601, EC 4.2.1.80). Catalysed by 2-keto-4-pentenoate hydratase: J4P68_0027855.
* 4-Methylcatechol => 2-Hydroxy-5-methyl-cis,cis-muconic semialdehyde. 4-Methylcatechol + Oxygen <=> 2-Hydroxy-5-methyl-cis,cis-muconic semialdehyde (R05295, EC 1.13.11.2). Catalysed by catechol 2,3-dioxygenase: J4P68_0016785.
* 2-Hydroxy-5-methyl-cis,cis-muconate <=> 2-Oxo-5-methyl-cis-muconate (R05389, EC 5.3.2.6). Catalysed by 4-oxalocrotonate tautomerase: J4P68_0001360, J4P68_0002575, J4P68_0011790.
* trans-Cinnamate => cis-3-(3-Carboxyethenyl)-3,5-cyclohexadiene-1,2-diol. trans-Cinnamate + Oxygen + NADH + H+ <=> cis-3-(3-Carboxyethenyl)-3,5-cyclohexadiene-1,2-diol + NAD+ (R06783, EC 1.14.12.19). Catalysed by 3-phenylpropionate/trans-cinnamate dioxygenase ferredoxin reductase component: J4P68_0031335.
* trans-3-Hydroxycinnamate => trans-2,3-Dihydroxycinnamate. trans-3-Hydroxycinnamate + Oxygen + NADH + H+ <=> trans-2,3-Dihydroxycinnamate + H2O + NAD+ (R06787, EC 1.14.13.127). Catalysed by 3-(3-hydroxy-phenyl)propionate hydroxylase: J4P68_0017665, J4P68_0028670.
* Benzoate => (1R,6S)-1,6-Dihydroxycyclohexa-2,4-diene-1-carboxylate. Benzoate + NADH + H+ + Oxygen <=> (1R,6S)-1,6-Dihydroxycyclohexa-2,4-diene-1-carboxylate + NAD+ (R05621, EC 1.14.12.10). Catalysed by benzoate/toluate 1,2-dioxygenase subunit alpha: J4P68_0009900; benzoate/toluate 1,2-dioxygenase subunit beta: J4P68_0009905.
* Toluate => cis-1,2-Dihydroxy-4-methylcyclohexa-3,5-diene-1-carboxylate. Toluate + Oxygen + NADH + H+ <=> cis-1,2-Dihydroxy-4-methylcyclohexa-3,5-diene-1-carboxylate + NAD+ (R05290, EC 1.14.12.-). Catalysed by benzoate/toluate 1,2-dioxygenase subunit alpha: J4P68_0009900; benzoate/toluate 1,2-dioxygenase subunit beta: J4P68_0009905.
* o-Toluate => 1,2-Dihydroxy-6-methylcyclohexa-3,5-dienecarboxylate. o-Toluate + Oxygen + NADH + H+ <=> 1,2-Dihydroxy-6-methylcyclohexa-3,5-dienecarboxylate + NAD+ (R05428, EC 1.14.12.-). Catalysed by benzoate/toluate 1,2-dioxygenase subunit alpha: J4P68_0009900; benzoate/toluate 1,2-dioxygenase subunit beta: J4P68_0009905.
* m-Methylbenzoate => 1,6-Dihydroxy-5-methylcyclohexa-2,4-dienecarboxylate. m-Methylbenzoate + NADH + Oxygen + H+ <=> 1,6-Dihydroxy-5-methylcyclohexa-2,4-dienecarboxylate + NAD+ (R05665, EC 1.14.12.-). Catalysed by benzoate/toluate 1,2-dioxygenase subunit alpha: J4P68_0009900; benzoate/toluate 1,2-dioxygenase subunit beta: J4P68_0009905.
* Naphthalene => cis-1,2-Dihydronaphthalene-1,2-diol. Naphthalene + Oxygen + NADH + H+ <=> cis-1,2-Dihydronaphthalene-1,2-diol + NAD+ (R02968, EC 1.14.12.12). Catalysed by naphthalene 1,2-dioxygenase ferredoxin component: J4P68_0009910.
* 2-Hydroxycyclohexane-1-carbonyl-CoA => 2-Oxocyclohexane-1-carbonyl-CoA. 2-Hydroxycyclohexane-1-carbonyl-CoA + NAD+ <=> 2-Oxocyclohexane-1-carbonyl-CoA + NADH + H+ (R05582, EC 1.1.1.-). Catalysed by 2-hydroxycyclohexanecarboxyl-CoA dehydrogenase: J4P68_0029665.
* Phthalate => cis-4,5-Dihydroxycyclohexa-1(6),2-diene-1,2-dicarboxylate. Phthalate + Oxygen + NADH + H+ <=> cis-4,5-Dihydroxycyclohexa-1(6),2-diene-1,2-dicarboxylate + NAD+ (R03630, EC 1.14.12.7). Catalysed by phthalate 4,5-dioxygenase: J4P68_0020965, J4P68_0033840.
* 4-Methylcatechol => 3-Methyl-cis,cis-hexadienedioate. 4-Methylcatechol + Oxygen <=> 3-Methyl-cis,cis-hexadienedioate (R05299, EC 1.13.11.1). Catalysed by catechol 1,2-dioxygenase: J4P68_0004620, J4P68_0035125.
* 3-Methyl-cis,cis-hexadienedioate <=> 3-Methylmuconolactone (R09229, EC 5.5.1.1). Catalysed by muconate cycloisomerase: J4P68_0035120.
* Toluate => cis-1,2-Dihydroxy-4-methylcyclohexa-3,5-diene-1-carboxylate. Toluate + Oxygen + NADPH + H+ <=> cis-1,2-Dihydroxy-4-methylcyclohexa-3,5-diene-1-carboxylate + NADP+ (R05291, EC 1.14.12.-). Catalysed by benzoate/toluate 1,2-dioxygenase subunit alpha: J4P68_0009900; benzoate/toluate 1,2-dioxygenase subunit beta: J4P68_0009905.
* 3,4-Dihydroxybenzoate => 3-Carboxy-cis,cis-muconate. 3,4-Dihydroxybenzoate + Oxygen <=> 3-Carboxy-cis,cis-muconate (R01631, EC 1.13.11.3). Catalysed by protocatechuate 3,4-dioxygenase, alpha subunit: pcaG (J4P68_0020875); protocatechuate 3,4-dioxygenase, beta subunit: pcaH (J4P68_0020870).
* 3-Carboxy-cis,cis-muconate => 2-Carboxy-2,5-dihydro-5-oxofuran-2-acetate. 2-Carboxy-2,5-dihydro-5-oxofuran-2-acetate <=> 3-Carboxy-cis,cis-muconate (R03307, EC 5.5.1.2). Catalysed by 3-carboxy-cis,cis-muconate cycloisomerase: J4P68_0005145, pcaB (J4P68_0022035).
* 2-Carboxy-2,5-dihydro-5-oxofuran-2-acetate => 2-Oxo-2,3-dihydrofuran-5-acetate. 2-Carboxy-2,5-dihydro-5-oxofuran-2-acetate <=> 2-Oxo-2,3-dihydrofuran-5-acetate + CO2 (R03470, EC 4.1.1.44). Catalysed by 4-carboxymuconolactone decarboxylase: J4P68_0005155, J4P68_0014745, J4P68_0016780, J4P68_0020665, J4P68_0022030, J4P68_0031270.
* 4-Hydroxybenzoate => 3,4-Dihydroxybenzoate. 4-Hydroxybenzoate + Oxygen + NADPH + H+ <=> 3,4-Dihydroxybenzoate + NADP+ + H2O (R01298, EC 1.14.13.2). Catalysed by p-hydroxybenzoate 3-monooxygenase: pobA (J4P68_0022495).
* 4-Hydroxybenzoate => 4-Hydroxybenzoyl-CoA. ATP + 4-Hydroxybenzoate + CoA <=> AMP + Diphosphate + 4-Hydroxybenzoyl-CoA (R01300, EC 6.2.1.27). Catalysed by 4-hydroxybenzoate-CoA ligase: J4P68_0015785.
* Benzoate => (1R,6S)-1,6-Dihydroxycyclohexa-2,4-diene-1-carboxylate. Benzoate + NADPH + H+ + Oxygen <=> (1R,6S)-1,6-Dihydroxycyclohexa-2,4-diene-1-carboxylate + NADP+ (R05622, EC 1.14.12.10). Catalysed by benzoate/toluate 1,2-dioxygenase subunit alpha: J4P68_0009900; benzoate/toluate 1,2-dioxygenase subunit beta: J4P68_0009905.
* 2,3-Dihydroxytoluene => 2-Hydroxy-6-keto-2,4-heptadienoate. 2,3-Dihydroxytoluene + Oxygen <=> 2-Hydroxy-6-keto-2,4-heptadienoate (R04089, EC 1.13.11.2). Catalysed by catechol 2,3-dioxygenase: J4P68_0016785.
* epsilon-Caprolactone => 6-Hydroxyhexanoic acid. epsilon-Caprolactone + H2O <=> 6-Hydroxyhexanoic acid (R03751, EC 3.1.1.17). Catalysed by gluconolactonase: J4P68_0028270, J4P68_0028850, J4P68_0029305, J4P68_0031170, J4P68_0031290, J4P68_0031940.
* 4-Hydroxyphenylacetate => 3,4-Dihydroxyphenylacetate. 4-Hydroxyphenylacetate + Oxygen + NADH + H+ <=> 3,4-Dihydroxyphenylacetate + NAD+ + H2O (R02698, EC 1.14.14.9). Catalysed by 4-hydroxyphenylacetate 3-monooxygenase: J4P68_0035140.
* 3-Vinylcatechol => 2-Hydroxy-6-oxoocta-2,4,7-trienoate. 3-Vinylcatechol + Oxygen <=> 2-Hydroxy-6-oxoocta-2,4,7-trienoate (R05404, EC 1.13.11.2). Catalysed by catechol 2,3-dioxygenase: J4P68_0016785.
* 2,4-Dichlorophenoxyacetate => 2,4-Dichlorophenol. 2,4-Dichlorophenoxyacetate + 2-Oxoglutarate + Oxygen <=> 2,4-Dichlorophenol + Glyoxylate + Succinate + CO2 (R05419, EC 1.14.11.-). Catalysed by 2,4-dichlorophenoxyacetate dioxygenase: J4P68_0016995, J4P68_0023670.
* 2,4-Dichlorophenol => 3,5-Dichlorocatechol. 2,4-Dichlorophenol + Oxygen + NADPH + H+ <=> 3,5-Dichlorocatechol + NADP+ + H2O (R03997, EC 1.14.13.20). Catalysed by 2,4-dichlorophenol 6-monooxygenase: J4P68_0031560.
* 2-Chloromaleylacetate => 2-Maleylacetate. 2-Chloromaleylacetate + NADH <=> 2-Maleylacetate + NAD+ + Cl- (R05355, EC 1.3.1.32). Catalysed by maleylacetate reductase: J4P68_0010670, J4P68_0016980, J4P68_0031550.
* 4-Chlorophenoxyacetate => 4-Chlorophenol. 4-Chlorophenoxyacetate + 2-Oxoglutarate + Oxygen <=> 4-Chlorophenol + Glyoxylate + Succinate + CO2 (R05493, EC 1.14.11.-). Catalysed by 2,4-dichlorophenoxyacetate dioxygenase: J4P68_0016995, J4P68_0023670.
* 4-Chlorophenol => 4-Chlorocatechol. 4-Chlorophenol + Oxygen + NADPH + H+ <=> 4-Chlorocatechol + NADP+ + H2O (R05441, EC 1.14.13.20). Catalysed by 2,4-dichlorophenol 6-monooxygenase: J4P68_0031560.
* 3-(3-Hydroxyphenyl)propanoic acid => 3-(2,3-Dihydroxyphenyl)propanoate. 3-(3-Hydroxyphenyl)propanoic acid + Oxygen + NADH + H+ <=> 3-(2,3-Dihydroxyphenyl)propanoate + H2O + NAD+ (R06786, EC 1.14.13.127). Catalysed by 3-(3-hydroxy-phenyl)propionate hydroxylase: J4P68_0017665, J4P68_0028670.
* Phenylpropanoate => cis-3-(Carboxy-ethyl)-3,5-cyclo-hexadiene-1,2-diol. Phenylpropanoate + Oxygen + NADH + H+ <=> cis-3-(Carboxy-ethyl)-3,5-cyclo-hexadiene-1,2-diol + NAD+ (R06782, EC 1.14.12.19). Catalysed by 3-phenylpropionate/trans-cinnamate dioxygenase ferredoxin reductase component: J4P68_0031335.
* 1-Methylnaphthalene => cis-1,2-Dihydroxy-1,2-dihydro-8-methylnaphthalene. 1-Methylnaphthalene + Oxygen + NADH + H+ <=> cis-1,2-Dihydroxy-1,2-dihydro-8-methylnaphthalene + NAD+ (R06909, EC 1.14.12.12). Catalysed by naphthalene 1,2-dioxygenase ferredoxin component: J4P68_0009910.
* 1-Hydroxymethylnaphthalene => 1-Naphthaldehyde. 1-Hydroxymethylnaphthalene + NAD+ <=> 1-Naphthaldehyde + NADH + H+ (R06917, EC 1.1.1.1). Catalysed by alcohol dehydrogenase: J4P68_0031105; S-(hydroxymethyl)glutathione dehydrogenase / alcohol dehydrogenase: J4P68_0007430, J4P68_0022270, J4P68_0033230; alcohol dehydrogenase, propanol-preferring: J4P68_0027650, J4P68_0031105, J4P68_0037215.
* (2-Naphthyl)methanol => 2-Naphthaldehyde. (2-Naphthyl)methanol + NAD+ <=> 2-Naphthaldehyde + NADH + H+ (R06927, EC 1.1.1.1). Catalysed by alcohol dehydrogenase: J4P68_0031105; S-(hydroxymethyl)glutathione dehydrogenase / alcohol dehydrogenase: J4P68_0007430, J4P68_0022270, J4P68_0033230; alcohol dehydrogenase, propanol-preferring: J4P68_0027650, J4P68_0031105, J4P68_0037215.
* Nitrobenzene => Catechol. Nitrobenzene + Oxygen + NADH + H+ <=> Catechol + Nitrite + NAD+ (R07706, EC 1.14.12.23). Catalysed by naphthalene 1,2-dioxygenase ferredoxin component: J4P68_0009910.
* 2-Bromomaleylacetate => 2-Maleylacetate. 2-Bromomaleylacetate + NADH + H+ <=> 2-Maleylacetate + NAD+ + Bromide (R07781, EC 1.3.1.32). Catalysed by maleylacetate reductase: J4P68_0010670, J4P68_0016980, J4P68_0031550.
* 2-Fluorobenzoate => 6-Fluorocyclohexadiene-cis,cis-1,2-diol-1-carboxylate. 2-Fluorobenzoate + NADH + H+ + Oxygen <=> 6-Fluorocyclohexadiene-cis,cis-1,2-diol-1-carboxylate + NAD+ (R08101, EC 1.14.12.10). Catalysed by benzoate/toluate 1,2-dioxygenase subunit alpha: J4P68_0009900; benzoate/toluate 1,2-dioxygenase subunit beta: J4P68_0009905.
* 3-Fluorobenzoate => 5-Fluorocyclohexadiene-cis,cis-1,2-diol-1-carboxylate. 3-Fluorobenzoate + NADH + H+ + Oxygen <=> 5-Fluorocyclohexadiene-cis,cis-1,2-diol-1-carboxylate + NAD+ (R08109, EC 1.14.12.10). Catalysed by benzoate/toluate 1,2-dioxygenase subunit alpha: J4P68_0009900; benzoate/toluate 1,2-dioxygenase subunit beta: J4P68_0009905.
* 4-Fluorobenzoate => 4-Fluorocyclohexadiene-cis,cis-1,2-diol-1-carboxylate. 4-Fluorobenzoate + NADH + H+ + Oxygen <=> 4-Fluorocyclohexadiene-cis,cis-1,2-diol-1-carboxylate + NAD+ (R08110, EC 1.14.12.10). Catalysed by benzoate/toluate 1,2-dioxygenase subunit alpha: J4P68_0009900; benzoate/toluate 1,2-dioxygenase subunit beta: J4P68_0009905.
* 2,4-Dinitrotoluene => 4-Methyl-5-nitrocatechol. 2,4-Dinitrotoluene + NADH + Oxygen + H+ <=> 4-Methyl-5-nitrocatechol + NAD+ + Nitrite (R09233, EC 1.14.12.24). Catalysed by naphthalene 1,2-dioxygenase ferredoxin component: J4P68_0009910.

[Modules complete in this genome]
* Catechol ortho-cleavage, catechol => 3-oxoadipate (M00568)
